Reactions with no subsystem in Rivularia sp. PCC 7116
Subsystem of Path2Models BMID000000142646, a genome-scale metabolic model of Rivularia sp. PCC 7116. It holds 18 reactions and 28 genes.

reaction | equation | compartment | EC | gene rule | PMID
succinate:acceptor oxidoreductase | AH2 + fumarate(2-) <=> succinate(2-) + an oxidized electron acceptor | intracellular | 1.3.99.1 | Riv7116_0418 or Riv7116_1286 | -
O3-acetyl-L-serine:thiosulfate 2-amino-2-carboxyethyltransferase (reducing, L-cysteine-forming) | H(+) + thioredoxin + trioxidosulfanidosulfate(1-) + O-acetyl-L-serine zwitterion <=> thioredoxin disulfide + acetate + L-cysteine zwitterion + HSO(3)(-) | intracellular | 2.5.1.47, 2.5.1.49, 4.2.99.8 | Riv7116_4646 or Riv7116_5667 or Riv7116_6537 | -
citrate oxaloacetate-lyase (forming acetate from the pro-S carboxymethyl group of citrate) | citrate <=> acetate + oxaloacetate | intracellular | 4.1.3.6 | Riv7116_6774 | -
2-Acetolactate pyruvate-lyase (carboxylating) | pyruvate + 2-Hydroxyethyl-ThPP <=> H(+) + 2-acetyllactate + Thiamine diphosphate | intracellular | 2.2.1.6 | Riv7116_0261 or Riv7116_3076 or Riv7116_4053 or Riv7116_4743 or Riv7116_4803 | -
Coenzyme B:coenzyme M:methanophenazine oxidoreductase | coenzyme M + Coenzyme B <=> CoM-S-S-CoB(4-) | intracellular | 1.8.98.1 | Riv7116_3622 | -
methanol:hydrogen-peroxide oxidoreductase | 2 H2O + formaldehyde <=> methanol + hydrogen peroxide | intracellular | 1.11.1.21, 1.11.1.6, 1.11.1.7 | Riv7116_4118 | -
citrate hydroxymutase | isocitrate(3-) <=> citrate | intracellular | 4.2.1.3 | Riv7116_0737 | -
2-oxoglutarate:[dihydrolipoyllysine-residue succinyltransferase]-lipoyllysine 2-oxidoreductase (decarboxylating, acceptor-succinylating) | 2 H(+) + 2-oxoglutarate + Enzyme N6-(lipoyl)lysine <=> CO(2) + [Dihydrolipoyllysine-residue succinyltransferase] S-succinyldihydrolipoyllysine | intracellular | 1.2.4.2 | Riv7116_4373 | -
pyruvate:NAD+ 2-oxidoreductase (CoA-acetylating) | CoA + pyruvate + NAD(+) <=> NADH(2-) + CO(2) + acetyl-CoA(4-) | intracellular | 1.2.1.-, 1.2.1.51, 1.2.4.1, 1.8.1.4, 2.3.1.12 | Riv7116_0441 or Riv7116_1613 or Riv7116_2850 or Riv7116_4373 | -
Acetyl-CoA:carbon-dioxide ligase (ADP-forming) | acetyl-CoA(4-) + Carboxybiotin-carboxyl-carrier protein <=> malonyl-CoA(5-) + Holo-[carboxylase] | intracellular | 6.4.1.2 | Riv7116_0427 or Riv7116_0661 or Riv7116_3792 or Riv7116_6472 | -
biotin-carboxyl-carrier-protein:carbon-dioxide ligase (ADP-forming) | ATP + bicarbonate + Holo-[carboxylase] <=> Carboxybiotin-carboxyl-carrier protein + ADP + phosphate | intracellular | 6.3.4.14 | Riv7116_0661 or Riv7116_0427 or Riv7116_3792 or Riv7116_6472 | -
2-Oxoglutarate dehydrogenase complex | CoA + 2-oxoglutarate + NAD(+) <=> NADH(2-) + CO(2) + succinyl-CoA(5-) | intracellular | 1.2.1.52, 1.2.4.2, 1.8.1.4, 2.3.1.61 | Riv7116_4373 | -
RXN-13158.c | NAD(+) + (2R,3S)-3-isopropylmalate(2-) <=> NADH(2-) + CO(2) + 4-methyl-2-oxopentanoate | intracellular | 1.1.1.85 | Riv7116_0430 | -
L-Histidinol:NAD+ oxidoreductase | 3 H(+) + 2 NADH(2-) + L-histidine zwitterion <=> L-histidinol(1+) + H2O + 2 NAD(+) | intracellular | 1.1.1.23 | Riv7116_0389 | -
3-isopropylmalate dehydratase | (2S)-2-isopropylmalate(2-) <=> (2R,3S)-3-isopropylmalate(2-) | intracellular | 4.2.1.33 | Riv7116_4437 or Riv7116_1659 or Riv7116_4436 | -
BIOMASS_REACTION | glycine + L-tyrosine zwitterion + L-aspartate(1-) + L-lysinium(1+) + L-threonine zwitterion + L-isoleucine zwitterion + L-leucine zwitterion + L-valine zwitterion + L-argininium(1+) + L-asparagine zwitterion + glutamate(1-) + L-glutamine zwitterion + L-proline + L-histidine zwitterion + L-alanine zwitterion + L-serine + L-cysteine zwitterion + L-methionine zwitterion + L-phenylalanine + L-tryptophan zwitterion + AMP + GMP(3-) + CMP + UMP(2-) + dAMP + dGMP(2-) + dCMP(2-) + dTMP + glycogen + ATP => ADP + phosphate + biomass | biomass | - | - | -
R07465 | 2-iminoacetate + C15815 + L-tyrosine zwitterion <=> 4-methyl-5-(2-phosphonatooxyethyl)thiazole(2-) | intracellular | - | Riv7116_2358 | -
R07464 | 4-methyl-5-(2-phosphonatooxyethyl)thiazole(2-) <=> C15815 + 1-deoxy-D-xylulose 5-phosphate(2-) + L-tyrosine zwitterion | intracellular | - | Riv7116_2358 | -